AGORA2 Klebsiella pneumoniae subsp pneumoniae KPNIH20: Vitamin B6 metabolism
Organism: Klebsiella pneumoniae subsp pneumoniae KPNIH20
15 reactions and 28 genes.
Reactions are grouped by the subsystem they have in other AGORA2 strains.

reaction | equation | compartment | EC | gene rule | PMID
Erythrose 4-phosphate dehydrogenase | D-Erythrose 4-phosphate + Water + Nicotinamide adenine dinucleotide ⇌ 4-Phospho-D-erythronate + 2 proton + Nicotinamide adenine dinucleotide - reduced | cytoplasm | 1.2.1.72 | KPNIH20_RS03330 or KPNIH20_RS14035 or KPNIH20_RS12160 or KPNIH20_RS18565 | -
Erythronate 4-phosphate (4per) dehydrogenase | 4-Phospho-D-erythronate + Nicotinamide adenine dinucleotide ⇌ proton + Nicotinamide adenine dinucleotide - reduced + 2-Oxo-3-hydroxy-4-phosphobutanoate | cytoplasm | 1.1.1.290 | 1128954.3.1528_4.peg or 1128954.3.214_3.peg or 1128954.3.575_4.peg or 1128954.3.576_4.peg or 1128954.3.945_4.peg | -
O-Phospho-4-hydroxy-L-threonine:2-oxoglutarate aminotransferase | L-glutamate + 2-Oxo-3-hydroxy-4-phosphobutanoate ⇌ 2-Oxoglutarate + O-Phospho-4-hydroxy-L-threonine | cytoplasm | 2.6.1.52 | 1128954.3.4518.peg | -
4-Hydroxy-L-threonine synthase | Water + O-Phospho-4-hydroxy-L-threonine → 4-Hydroxy-L-threonine + hydrogenphosphate | cytoplasm | 4.2.3.1 | WP_002887863.1 or KPNIH20_RS20580 | -
NAD-dependent threonine 4-phosphate dehydrogenase | Nicotinamide adenine dinucleotide + O-Phospho-4-hydroxy-L-threonine ⇌ 2-Amino-3-oxo-4-phosphonooxybutyrate + proton + Nicotinamide adenine dinucleotide - reduced | cytoplasm | 1.1.1.262 | 1128954.3.1429_6.peg or 1128954.3.3064_7.peg | -
4-hydroxythreonine-4-phosphate dehydrogenase | 2-Amino-3-oxo-4-phosphonooxybutyrate + proton → 3-Amino-2-oxopropyl phosphate + Carbon dioxide | cytoplasm | 1.1.1.262 | WP_004151623.1 or KPNIH20_RS20360 or KPNIH20_RS12580 | -
pyridoxine 5-phosphate synthase | 3-Amino-2-oxopropyl phosphate + 1-deoxy-D-xylulose 5-phosphate → 2 Water + proton + Pyridoxine 5-phosphate + hydrogenphosphate | cytoplasm | 2.6.99.2 | 1128954.3.4137.peg | -
Pyridoxine 5-Phosphate Oxidase | O2 + Pyridoxine 5-phosphate → Hydrogen peroxide + Pyridoxal 5-phosphate | cytoplasm | 1.4.3.5 | 1128954.3.4243.peg | -
Pyridoxal 5-Phosphate Phosphatase | Water + Pyridoxal 5-phosphate → hydrogenphosphate + Pyridoxal | cytoplasm | 3.1.3.74 | 1128954.3.445_16.peg | -
Pyridoxal Kinase | ATP + Pyridoxal → ADP + proton + Pyridoxal 5-phosphate | cytoplasm | 2.7.1.35 | 1128954.3.268_11.peg or 1128954.3.4245_11.peg | -
pyridoxine 5-phosphate oxidase (anaerboic | Nicotinamide adenine dinucleotide + Pyridoxine 5-phosphate → proton + Nicotinamide adenine dinucleotide - reduced + Pyridoxal 5-phosphate | cytoplasm | 1.4.3.5 | - | -
4-(phosphonooxy)threonine:NAD oxidoreductase | Nicotinamide adenine dinucleotide + O-Phospho-4-hydroxy-L-threonine ⇌ 3-Amino-2-oxopropyl phosphate + Carbon dioxide + Nicotinamide adenine dinucleotide - reduced | cytoplasm | - | KPNIH20_RS12580 or KPNIH20_RS20360 or WP_004151623.1 | -
Pyridoxamine Kinase | ATP + Pyridoxamine → ADP + proton + Pyridoxamine 5-phosphate | cytoplasm | 2.7.1.35 | WP_002907739.1 or KPNIH20_RS25995 or KPNIH20_RS06940 or KPNIH20_RS20585 or WP_002887853.1 | -
Pyridoxamine 5-Phosphate Oxidase | Water + O2 + Pyridoxamine 5-phosphate → Hydrogen peroxide + Ammonium + Pyridoxal 5-phosphate | cytoplasm | 1.4.3.5 | KPNIH20_RS06950 | -
Pyridoxine Kinase | ATP + Pyridoxine → ADP + proton + Pyridoxine 5-phosphate | cytoplasm | 2.7.1.35 | WP_002907739.1 or KPNIH20_RS25995 or KPNIH20_RS06940 or KPNIH20_RS20585 or WP_002887853.1 | -

Genes: WP_002887863.1, KPNIH20_RS20580, WP_004151623.1, KPNIH20_RS20360, KPNIH20_RS12580, KPNIH20_RS03330, KPNIH20_RS14035, KPNIH20_RS12160, KPNIH20_RS18565, 1128954.3.4518.peg, 1128954.3.4243.peg, 1128954.3.4137.peg, 1128954.3.1528_4.peg, 1128954.3.214_3.peg, 1128954.3.575_4.peg, 1128954.3.576_4.peg, 1128954.3.945_4.peg, 1128954.3.1429_6.peg, 1128954.3.3064_7.peg, KPNIH20_RS06950, WP_002907739.1, KPNIH20_RS25995, KPNIH20_RS06940, KPNIH20_RS20585, WP_002887853.1, 1128954.3.268_11.peg, 1128954.3.4245_11.peg, 1128954.3.445_16.peg